A KEGG organism pathway
Organism: Arenibacter antarcticus (Prokaryotes > Bacteria > Bacteroidota > Arenibacter)
The steps and any description are KEGG's general ones. This genome's genes are matched to them by orthology.
Only part of this genome's gene assignments is listed here. (part 2 of 2)

[Further reactions]
(S)-Malate <=> Pyruvate + CO2. (S)-Malate + NADP+ <=> Pyruvate + CO2 + NADPH + H+ (R00216, EC 1.1.1.40). Catalysed by malate dehydrogenase (oxaloacetate-decarboxylating)(NADP+): maeB (KCTC52924_00633).
Acetaldehyde <=> Acetate. Acetaldehyde + NAD+ + H2O <=> Acetate + NADH + H+ (R00710, EC 1.2.1.3). Catalysed by aldehyde dehydrogenase (NAD+): aldH1 (KCTC52924_02516).
Acetaldehyde <=> Acetate. Acetaldehyde + NADP+ + H2O <=> Acetate + NADPH + H+ (R00711, EC 1.2.1.-). Catalysed by aldehyde dehydrogenase: ald1 (KCTC52924_03472).
Glycolate <=> Glyoxylate. Glycolate + NAD+ <=> Glyoxylate + NADH + H+ (R00717, EC 1.1.1.29). Catalysed by glycerate dehydrogenase: hpr.
Pyruvate <=> Phosphoenolpyruvate. ATP + Pyruvate <=> ADP + Phosphoenolpyruvate (R00200, EC 2.7.1.40). Catalysed by pyruvate kinase: KCTC52924_00408, pyk (KCTC52924_01501).
Pyruvate <=> Acetyl-CoA. Pyruvate + CoA + NAD+ <=> Acetyl-CoA + CO2 + NADH + H+ (R00209, EC 1.2.1.104). Catalysed by pyruvate dehydrogenase E1 component subunit alpha: acoA (KCTC52924_02032); pyruvate dehydrogenase E1 component subunit beta: pdhB (KCTC52924_00503); dihydrolipoyl dehydrogenase: lpdC (KCTC52924_02555); pyruvate dehydrogenase E2 component (dihydrolipoyllysine-residue acetyltransferase): gcvH_2 (KCTC52924_02033).
Succinate semialdehyde <=> Succinate. Succinate semialdehyde + NAD+ + H2O <=> Succinate + NADH + H+ (R00713, EC 1.2.1.16). Catalysed by succinate-semialdehyde dehydrogenase / glutarate-semialdehyde dehydrogenase: gabD1_1, gabD1_2.
Succinate semialdehyde <=> Succinate. Succinate semialdehyde + NADP+ + H2O <=> Succinate + NADPH + H+ (R00714, EC 1.2.1.16, 1.2.1.79). Catalysed by succinate-semialdehyde dehydrogenase / glutarate-semialdehyde dehydrogenase: gabD1_1, gabD1_2.
(S)-3-Hydroxybutanoyl-CoA <=> Acetoacetyl-CoA. (S)-3-Hydroxybutanoyl-CoA + NADP+ <=> Acetoacetyl-CoA + NADPH + H+ (R01976, EC 1.1.1.157). Catalysed by 3-hydroxybutyryl-CoA dehydrogenase: hbd.
L-Glutamate <=> L-Glutamine. 2 L-Glutamate + NADP+ <=> L-Glutamine + 2-Oxoglutarate + NADPH + H+ (R00114, EC 1.4.1.13). Catalysed by glutamate synthase (NADPH) large chain: gltB; glutamate synthase (NADPH) small chain: gltD.
L-Glutamate <=> 2-Oxoglutarate. L-Glutamate + NAD+ + H2O <=> 2-Oxoglutarate + Ammonia + NADH + H+ (R00243, EC 1.4.1.3). Catalysed by glutamate dehydrogenase (NAD(P)+): gdhA_3.
2-Oxoglutarate <=> Succinyl-CoA. 2-Oxoglutarate + CoA + NAD+ <=> Succinyl-CoA + CO2 + NADH + H+ (R08549, EC 1.2.1.105). Catalysed by 2-oxoglutarate dehydrogenase E1 component: sucA (KCTC52924_00687); dihydrolipoyl dehydrogenase: lpdC; 2-oxoglutarate dehydrogenase E2 component (dihydrolipoamide succinyltransferase): sucB (KCTC52924_00686), odhB (KCTC52924_02350).
L-Glutamate <=> L-Glutamyl-tRNA(Glu). tRNA(Glu) + L-Glutamate + ATP <=> L-Glutamyl-tRNA(Glu) + Diphosphate + AMP (R05578, EC 6.1.1.17). Catalysed by glutamyl-tRNA synthetase: gltX (KCTC52924_01326).
L-Glutamyl-tRNA(Glu) <=> (S)-4-Amino-5-oxopentanoate. L-Glutamyl-tRNA(Glu) + NADPH + H+ <=> (S)-4-Amino-5-oxopentanoate + tRNA(Glu) + NADP+ (R04109, EC 1.2.1.70). Catalysed by glutamyl-tRNA reductase: hemA (KCTC52924_01211).
(S)-4-Amino-5-oxopentanoate <=> 5-Aminolevulinate. 5-Aminolevulinate <=> (S)-4-Amino-5-oxopentanoate (R02272, EC 5.4.3.8). Catalysed by glutamate-1-semialdehyde 2,1-aminomutase: hemL (KCTC52924_01897).
5-Aminolevulinate <=> Porphobilinogen. 2 5-Aminolevulinate <=> Porphobilinogen + 2 H2O (R00036, EC 4.2.1.24). Catalysed by porphobilinogen synthase: hemB (KCTC52924_01219).
Porphobilinogen <=> Hydroxymethylbilane. 4 Porphobilinogen + H2O <=> Hydroxymethylbilane + 4 Ammonia (R00084, EC 2.5.1.61). Catalysed by hydroxymethylbilane synthase: hemC (KCTC52924_01212).
Uroporphyrinogen III <=> Precorrin 2. 2 S-Adenosyl-L-methionine + Uroporphyrinogen III <=> 2 S-Adenosyl-L-homocysteine + Precorrin 2 (R03194, EC 2.1.1.107). Catalysed by uroporphyrin-III C-methyltransferase: nasF (KCTC52924_00484).
D-Glyceraldehyde 3-phosphate <=> 3-Phospho-D-glycerate. D-Glyceraldehyde 3-phosphate + NADP+ + H2O <=> 3-Phospho-D-glycerate + NADPH + H+ (R01058, EC 1.2.1.9). Catalysed by glyceraldehyde-3-phosphate dehydrogenase (NADP+): gapN (KCTC52924_03783).
D-Ribose 5-phosphate <=> 5-Phospho-alpha-D-ribose 1-diphosphate. ATP + D-Ribose 5-phosphate <=> AMP + 5-Phospho-alpha-D-ribose 1-diphosphate (R01049, EC 2.7.6.1). Catalysed by ribose-phosphate pyrophosphokinase: prs_1 (KCTC52924_00907), prs_3 (KCTC52924_03582).
D-Lysine <=> 6-Amino-2-oxohexanoate. D-Lysine + 2-Oxo acid <=> 6-Amino-2-oxohexanoate + D-Amino acid (R02851, EC 2.6.1.21). Catalysed by D-alanine transaminase: dat (KCTC52924_03284).
L-Serine <=> O-Acetyl-L-serine. L-Serine + Acetyl-CoA <=> O-Acetyl-L-serine + CoA (R00586, EC 2.3.1.30). Catalysed by serine O-acetyltransferase: dapH (KCTC52924_03183).
L-Serine <=> 5,10-Methylenetetrahydromethanopterin. L-Serine + 5,6,7,8-Tetrahydromethanopterin <=> 5,10-Methylenetetrahydromethanopterin + Glycine + H2O (R09099, EC 2.1.2.1). Catalysed by glycine hydroxymethyltransferase: glyA.
2-Phospho-D-glycerate <=> 3-Phospho-D-glycerate (R01518, EC 5.4.2.12). Catalysed by 2,3-bisphosphoglycerate-independent phosphoglycerate mutase: gpmI_2 (KCTC52924_02212).
alpha-D-Glucose 6-phosphate <=> beta-D-Fructose 6-phosphate (R02740, EC 5.3.1.9). Catalysed by glucose-6-phosphate isomerase: pgi.
Homogentisate <=> 4-Maleylacetoacetate. Homogentisate + Oxygen <=> 4-Maleylacetoacetate (R02519, EC 1.13.11.5). Catalysed by homogentisate 1,2-dioxygenase: hmgA (KCTC52924_00764).
D-Gluconic acid <=> 6-Phospho-D-gluconate. ATP + D-Gluconic acid <=> ADP + 6-Phospho-D-gluconate (R01737, EC 2.7.1.12). Catalysed by gluconokinase: gntK (KCTC52924_03939).
L-Aspartate 4-semialdehyde <=> (2S,4S)-4-Hydroxy-2,3,4,5-tetrahydrodipicolinate. L-Aspartate 4-semialdehyde + Pyruvate <=> (2S,4S)-4-Hydroxy-2,3,4,5-tetrahydrodipicolinate + H2O (R10147, EC 4.3.3.7). Catalysed by 4-hydroxy-tetrahydrodipicolinate synthase: yagE (KCTC52924_00854), dapA_1 (KCTC52924_01020), dapA_2 (KCTC52924_02174), dapA_3 (KCTC52924_03951).
3-Hydroxypimeloyl-CoA <=> 3-Oxopimeloyl-CoA. 3-Hydroxypimeloyl-CoA + NAD+ <=> 3-Oxopimeloyl-CoA + NADH + H+ (R05305, EC 1.1.1.35). Catalysed by 3-hydroxyacyl-CoA dehydrogenase: fadN.
3-Oxopimeloyl-CoA <=> Glutaryl-CoA. 3-Oxopimeloyl-CoA + CoA <=> Glutaryl-CoA + Acetyl-CoA (R05586, EC 2.3.1.16). Catalysed by acetyl-CoA acyltransferase: fadA.
Urea <=> HCO3- + Ammonia. Urea + 2 H2O <=> HCO3- + 2 Ammonia (R13420, EC 3.5.1.5). Catalysed by urease subunit alpha: ureC (KCTC52924_03677); urease subunit beta: ureB (KCTC52924_03678); urease subunit gamma: ureA (KCTC52924_03679).
Ammonia <=> L-Glutamine. ATP + L-Glutamate + Ammonia <=> ADP + Orthophosphate + L-Glutamine (R00253, EC 6.3.1.2). Catalysed by glutamine synthetase: ipuC (KCTC52924_00814), glnII (KCTC52924_02376).
3'-Phosphoadenylyl sulfate <=> Adenylyl sulfate. 3'-Phosphoadenylyl sulfate + H2O <=> Adenylyl sulfate + Orthophosphate (R00508, EC 3.1.3.7). Catalysed by bifunctional oligoribonuclease and PAP phosphatase NrnA: nrnA (KCTC52924_00248).
O-Succinyl-L-homoserine + Hydrogen sulfide <=> L-Homocysteine + Succinate (R01288, EC 2.5.1.-). Catalysed by O-succinylhomoserine sulfhydrylase: metZ (KCTC52924_00491).
Thiosulfate <=> Sulfite. Thiosulfate + Cyanide ion <=> Sulfite + Thiocyanate (R01931, EC 2.8.1.1). Catalysed by thiosulfate sulfurtransferase: glpE_2 (KCTC52924_02050).
UDP-glucose <=> UDP-glucuronate. UDP-glucose + H2O + 2 NAD+ <=> UDP-glucuronate + 2 NADH + 2 H+ (R00286, EC 1.1.1.22). Catalysed by UDPglucose 6-dehydrogenase: tuaD (KCTC52924_02927).
Ethanol <=> Acetaldehyde. Ethanol + NADP+ <=> Acetaldehyde + NADPH + H+ (R00746, EC 1.1.1.2). Catalysed by alcohol dehydrogenase (NADP+): adhC2 (KCTC52924_03259).
D-Fructose 1-phosphate <=> Glycerone phosphate. D-Fructose 1-phosphate <=> Glycerone phosphate + D-Glyceraldehyde (R02568, EC 4.1.2.13). Catalysed by fructose-bisphosphate aldolase, class II: fda; fructose-bisphosphate aldolase, class I: fbaB.
alpha-D-Glucose <=> beta-D-Glucose (R01602, EC 5.1.3.3). Catalysed by aldose 1-epimerase: mro (KCTC52924_02486).
beta-D-Glucose <=> D-Glucono-1,5-lactone. beta-D-Glucose + NAD+ <=> D-Glucono-1,5-lactone + NADH + H+ (R01520, EC 1.1.1.47). Catalysed by glucose 1-dehydrogenase: gdh (KCTC52924_03059).
D-Glucono-1,5-lactone <=> D-Gluconic acid. D-Glucono-1,5-lactone + H2O <=> D-Gluconic acid (R01519, EC 3.1.1.17). Catalysed by gluconolactonase: gnl (KCTC52924_02475).
beta-D-Glucose <=> D-Glucono-1,5-lactone. beta-D-Glucose + NADP+ <=> D-Glucono-1,5-lactone + NADPH + H+ (R01521, EC 1.1.1.47). Catalysed by glucose 1-dehydrogenase: gdh.
beta-D-Glucose <=> beta-D-Glucose 6-phosphate. ATP + beta-D-Glucose <=> ADP + beta-D-Glucose 6-phosphate (R01600, EC 2.7.1.2). Catalysed by glucokinase: glkA (KCTC52924_00116).
beta-D-Glucose <=> beta-D-Glucose 6-phosphate. Polyphosphate + beta-D-Glucose <=> Polyphosphate + beta-D-Glucose 6-phosphate (R02187, EC 2.7.1.63). Catalysed by polyphosphate glucokinase: ppgK (KCTC52924_00399).
alpha-D-Glucose <=> alpha-D-Glucose 6-phosphate. ATP + alpha-D-Glucose <=> ADP + alpha-D-Glucose 6-phosphate (R01786, EC 2.7.1.2). Catalysed by glucokinase: glkA.
alpha-D-Glucose <=> alpha-D-Glucose 6-phosphate. Polyphosphate + alpha-D-Glucose <=> Polyphosphate + alpha-D-Glucose 6-phosphate (R02189, EC 2.7.1.63). Catalysed by polyphosphate glucokinase: ppgK.
D-Glucose 1-phosphate <=> alpha-D-Glucose 6-phosphate (R00959, EC 5.4.2.2). Catalysed by phosphoglucomutase: pgcA (KCTC52924_03815).
Butanoyl-CoA <=> Crotonoyl-CoA. Butanoyl-CoA + NAD+ <=> Crotonoyl-CoA + NADH + H+ (R01171, EC 1.3.1.44). Catalysed by enoyl-[acyl-carrier protein] reductase / trans-2-enoyl-CoA reductase (NAD+): fabV (KCTC52924_02131).
myo-Inositol <=> 2,4,6/3,5-Pentahydroxycyclohexanone. myo-Inositol + NAD+ <=> 2,4,6/3,5-Pentahydroxycyclohexanone + NADH + H+ (R01183, EC 1.1.1.18). Catalysed by myo-inositol 2-dehydrogenase / D-chiro-inositol 1-dehydrogenase: iolG_6 (KCTC52924_00236), iolG_9 (KCTC52924_00818).
2,4,6/3,5-Pentahydroxycyclohexanone <=> 3D-3,5/4-Trihydroxycyclohexane-1,2-dione. 2,4,6/3,5-Pentahydroxycyclohexanone <=> 3D-3,5/4-Trihydroxycyclohexane-1,2-dione + H2O (R02782, EC 4.2.1.44). Catalysed by inosose dehydratase: iolE_2 (KCTC52924_00819).
2-Deoxy-5-keto-D-gluconic acid <=> 2-Deoxy-5-keto-D-gluconic acid 6-phosphate. 2-Deoxy-5-keto-D-gluconic acid + ATP <=> 2-Deoxy-5-keto-D-gluconic acid 6-phosphate + ADP (R05661, EC 2.7.1.92). Catalysed by 5-dehydro-2-deoxygluconokinase: iolC_1 (KCTC52924_00823).
D-Glucuronate <=> D-Fructuronate (R01482, EC 5.3.1.12). Catalysed by glucuronate isomerase: uxaC.
Pyridoxamine <=> Pyridoxal. Pyridoxamine + H2O + Oxygen <=> Pyridoxal + Ammonia + Hydrogen peroxide (R01710, EC 1.4.3.5). Catalysed by pyridoxamine 5'-phosphate oxidase: pdxH_1 (KCTC52924_02520), pdxH_2 (KCTC52924_02574).
Pyridoxine <=> Pyridoxal. Pyridoxine + Oxygen <=> Pyridoxal + Hydrogen peroxide (R01711, EC 1.4.3.5). Catalysed by pyridoxamine 5'-phosphate oxidase: pdxH_1, pdxH_2.
L-Homoserine <=> O-Phospho-L-homoserine. ATP + L-Homoserine <=> ADP + O-Phospho-L-homoserine (R01771, EC 2.7.1.39). Catalysed by homoserine kinase: thrB_2 (KCTC52924_02604).
O-Phospho-L-homoserine <=> L-Threonine. O-Phospho-L-homoserine + H2O <=> L-Threonine + Orthophosphate (R01466, EC 4.2.3.1). Catalysed by threonine synthase: thrC (KCTC52924_02603).
L-Threonine <=> Glycine. L-Threonine <=> Glycine + Acetaldehyde (R00751, EC 4.1.2.48). Catalysed by threonine aldolase: ltaA (KCTC52924_03712).
L-Homoserine <=> L-Aspartate 4-semialdehyde. L-Homoserine + NAD+ <=> L-Aspartate 4-semialdehyde + NADH + H+ (R01773, EC 1.1.1.3). Catalysed by bifunctional aspartokinase / homoserine dehydrogenase 1: metXA_1, thrA.
L-Homoserine <=> L-Aspartate 4-semialdehyde. L-Homoserine + NADP+ <=> L-Aspartate 4-semialdehyde + NADPH + H+ (R01775, EC 1.1.1.3). Catalysed by bifunctional aspartokinase / homoserine dehydrogenase 1: metXA_1, thrA.
2-Dehydro-3-deoxy-L-rhamnonate <=> (S)-Lactaldehyde. 2-Dehydro-3-deoxy-L-rhamnonate <=> (S)-Lactaldehyde + Pyruvate (R02261, EC 4.1.2.53). Catalysed by 2-dehydro-3-deoxy-L-rhamnonate aldolase: rhmA (KCTC52924_02763).
epsilon-Caprolactone <=> 6-Hydroxyhexanoic acid. epsilon-Caprolactone + H2O <=> 6-Hydroxyhexanoic acid (R03751, EC 3.1.1.17). Catalysed by gluconolactonase: gnl.
LL-2,6-Diaminoheptanedioate <=> meso-2,6-Diaminoheptanedioate (R02735, EC 5.1.1.7). Catalysed by diaminopimelate epimerase: dapF (KCTC52924_00007).
meso-2,6-Diaminoheptanedioate <=> L-Lysine. meso-2,6-Diaminoheptanedioate <=> L-Lysine + CO2 (R00451, EC 4.1.1.20). Catalysed by diaminopimelate decarboxylase: lysA (KCTC52924_02448).
L-Fucose <=> L-Fuculose (R03163, EC 5.3.1.25, 5.3.1.3). Catalysed by L-fucose/D-arabinose isomerase: fucI (KCTC52924_01009).
D-Allose 6-phosphate <=> D-Allulose 6-phosphate (R09030, EC 5.3.1.6). Catalysed by ribose 5-phosphate isomerase B: ywlF.
3-Hydroxy-3-(4-methylpent-3-en-1-yl)glutaryl-CoA <=> 7-Methyl-3-oxo-6-octenoyl-CoA. 3-Hydroxy-3-(4-methylpent-3-en-1-yl)glutaryl-CoA <=> 7-Methyl-3-oxo-6-octenoyl-CoA + Acetate (R08090, EC 4.1.3.4). Catalysed by hydroxymethylglutaryl-CoA lyase: yngG (KCTC52924_02442).
7-Methyl-3-oxo-6-octenoyl-CoA <=> 5-Methylhex-4-enoyl-CoA + Acetyl-CoA. 7-Methyl-3-oxo-6-octenoyl-CoA + CoA <=> 5-Methylhex-4-enoyl-CoA + Acetyl-CoA (R08091, EC 2.3.1.16). Catalysed by acetyl-CoA acyltransferase: fadA.
5-Methyl-3-oxo-4-hexenoyl-CoA <=> 3-Methylcrotonyl-CoA. 5-Methyl-3-oxo-4-hexenoyl-CoA + CoA <=> 3-Methylcrotonyl-CoA + Acetyl-CoA (R08095, EC 2.3.1.16). Catalysed by acetyl-CoA acyltransferase: fadA.
O-Phospho-L-serine <=> 3-Phosphonooxypyruvate. O-Phospho-L-serine + 2-Oxoglutarate <=> 3-Phosphonooxypyruvate + L-Glutamate (R04173, EC 2.6.1.52). Catalysed by phosphoserine aminotransferase: serC (KCTC52924_03132).
2,3,4,5-Tetrahydrodipicolinate <=> (2S,4S)-4-Hydroxy-2,3,4,5-tetrahydrodipicolinate. 2,3,4,5-Tetrahydrodipicolinate + NAD+ + H2O <=> (2S,4S)-4-Hydroxy-2,3,4,5-tetrahydrodipicolinate + NADH + H+ (R04198, EC 1.17.1.8). Catalysed by 4-hydroxy-tetrahydrodipicolinate reductase: dapB (KCTC52924_00232).
2,3,4,5-Tetrahydrodipicolinate <=> (2S,4S)-4-Hydroxy-2,3,4,5-tetrahydrodipicolinate. 2,3,4,5-Tetrahydrodipicolinate + NADP+ + H2O <=> (2S,4S)-4-Hydroxy-2,3,4,5-tetrahydrodipicolinate + NADPH + H+ (R04199, EC 1.17.1.8). Catalysed by 4-hydroxy-tetrahydrodipicolinate reductase: dapB.
2,3,4,5-Tetrahydrodipicolinate <=> N-Succinyl-2-L-amino-6-oxoheptanedioate. Succinyl-CoA + 2,3,4,5-Tetrahydrodipicolinate + H2O <=> CoA + N-Succinyl-2-L-amino-6-oxoheptanedioate (R04365, EC 2.3.1.117). Catalysed by 2,3,4,5-tetrahydropyridine-2,6-dicarboxylate N-succinyltransferase: dapD (KCTC52924_02467).
N-Succinyl-LL-2,6-diaminoheptanedioate <=> N-Succinyl-2-L-amino-6-oxoheptanedioate. N-Succinyl-LL-2,6-diaminoheptanedioate + 2-Oxoglutarate <=> N-Succinyl-2-L-amino-6-oxoheptanedioate + L-Glutamate (R04475, EC 2.6.1.17). Catalysed by acetylornithine/N-succinyldiaminopimelate aminotransferase: argD_1 (KCTC52924_00262), lysJ (KCTC52924_01760).
Chloroacetaldehyde <=> Chloroacetic acid. Chloroacetaldehyde + NAD+ + H2O <=> Chloroacetic acid + NADH + H+ (R05286, EC 1.2.1.3). Catalysed by aldehyde dehydrogenase (NAD+): aldH1.
Chloroacetic acid <=> Glycolate. Chloroacetic acid + H2O <=> Glycolate + Hydrochloric acid (R05287, EC 3.8.1.2). Catalysed by 2-haloacid dehalogenase: dehH2 (KCTC52924_02768).
trans-3-Chloroallyl aldehyde <=> trans-3-Chloroacrylic acid. trans-3-Chloroallyl aldehyde + H2O <=> trans-3-Chloroacrylic acid + 2 H+ (R05237, EC 1.2.1.3). Catalysed by aldehyde dehydrogenase (NAD+): aldH1.
cis-3-Chloroallyl aldehyde <=> cis-3-Chloroacrylic acid. cis-3-Chloroallyl aldehyde + H2O <=> cis-3-Chloroacrylic acid + 2 H+ (R05238, EC 1.2.1.3). Catalysed by aldehyde dehydrogenase (NAD+): aldH1.
Benzoylacetyl-CoA <=> Benzoyl-CoA. Benzoylacetyl-CoA + CoA <=> Benzoyl-CoA + Acetyl-CoA (R05506, EC 2.3.1.16). Catalysed by acetyl-CoA acyltransferase: fadA.
Trinitrotoluene <=> 4-Hydroxylamino-2,6-dinitrotoluene. Trinitrotoluene + 2 NADPH + 2 H+ <=> 4-Hydroxylamino-2,6-dinitrotoluene + 2 NADP+ + H2O (R08014, EC 1.-.-.-). Catalysed by N-ethylmaleimide reductase: nemA (KCTC52924_03277).
Trinitrotoluene <=> 4-Hydroxylamino-2,6-dinitrotoluene. Trinitrotoluene + 2 NADH + 2 H+ <=> 4-Hydroxylamino-2,6-dinitrotoluene + 2 NAD+ + H2O (R08017, EC 1.-.-.-). Catalysed by N-ethylmaleimide reductase: nemA.
Trinitrotoluene <=> 2-Hydroxylamino-4,6-dinitrotoluene. Trinitrotoluene + 2 NADH + 2 H+ <=> 2-Hydroxylamino-4,6-dinitrotoluene + 2 NAD+ + H2O (R08042, EC 1.-.-.-). Catalysed by N-ethylmaleimide reductase: nemA.
1D-chiro-Inositol <=> 1-Keto-D-chiro-inositol. 1D-chiro-Inositol + NAD+ <=> 1-Keto-D-chiro-inositol + NADH + H+ (R09951, EC 1.1.1.369). Catalysed by myo-inositol 2-dehydrogenase / D-chiro-inositol 1-dehydrogenase: iolG_6, iolG_9.
3,24-Dioxocholest-4-en-26-oyl-CoA <=> 3-Oxochol-4-en-24-oyl-CoA. 3,24-Dioxocholest-4-en-26-oyl-CoA + CoA <=> 3-Oxochol-4-en-24-oyl-CoA + Propanoyl-CoA (R13467, EC 2.3.1.16). Catalysed by acetyl-CoA acyltransferase: fadA.
3,22-Dioxochol-4-en-24-oyl-CoA <=> 3-Oxopregnene-20-carboxyl-CoA. 3,22-Dioxochol-4-en-24-oyl-CoA + CoA <=> 3-Oxopregnene-20-carboxyl-CoA + Acetyl-CoA (R13471, EC 2.3.1.16). Catalysed by acetyl-CoA acyltransferase: fadA.
3-[(3aS,4S,5R,7aS)-5-Hydroxy-7a-methyl-1-oxooctahydro-1H-inden-4-yl]-3-oxopropanoyl-CoA <=> (3aS,4S,5R,7aS)-5-Hydroxy-7a-methyl-1-oxooctahydro-1H-indene-4-carboxyl-CoA + Acetyl-CoA. 3-[(3aS,4S,5R,7aS)-5-Hydroxy-7a-methyl-1-oxooctahydro-1H-inden-4-yl]-3-oxopropanoyl-CoA + CoA <=> (3aS,4S,5R,7aS)-5-Hydroxy-7a-methyl-1-oxooctahydro-1H-indene-4-carboxyl-CoA + Acetyl-CoA (R13479, EC 2.3.1.16). Catalysed by acetyl-CoA acyltransferase: fadA.
9-Carboxy-6-methyl-3,7-dioxononanoyl-CoA <=> 7-Carboxy-4-methyl-5-oxoheptanoyl-CoA. 9-Carboxy-6-methyl-3,7-dioxononanoyl-CoA + CoA <=> 7-Carboxy-4-methyl-5-oxoheptanoyl-CoA + Acetyl-CoA (R13483, EC 2.3.1.16). Catalysed by acetyl-CoA acyltransferase: fadA.

[Other genes on the map]
cndB2 (KCTC52924_01711): ferredoxin, 2Fe-2S [K04755]

Name of this pathway: Microbial metabolism in diverse environments - Arenibacter antarcticus
KEGG pathway aanr01120

[Modules complete in this genome]
Formaldehyde assimilation, ribulose monophosphate pathway (M00345)
Pentose phosphate pathway (Pentose phosphate cycle) (M00004)
Pentose phosphate pathway, oxidative phase, glucose-6P => ribulose-5P (M00006)
Pentose phosphate pathway, non-oxidative phase, fructose-6P => ribose-5P (M00007)
Galacturonate degradation, bacteria, galacturonate => pyruvate + glyceraldehyde-3P (M00631)
Phosphate acetyltransferase-acetate kinase pathway, acetyl-CoA => acetate (M00579)
Pentose phosphate pathway, archaea, fructose-6P => ribose-5P (M00580)
CAM (Crassulacean acid metabolism), dark (M00168)
